Lactobacillus_SEED_model (Devlin-Moyer/macaw): Sphingolipid metabolism
Organism: an organism or community that the file does not name
8 reactions and 5 genes.
The model file names no subsystems; reactions are grouped by the subsystem or pathway that their identifiers have in BiGG, VMH, KEGG or MetaCyc, so a group may be only a fragment of its pathway.

- H2O + LacCer <-> Galactose + Glucocerebroside in the cytosol_0. beta-D-Galactosyl-1,4-beta-D-glucosylceramide galactohydrolase (EC 3.2.1.23), encoded by NC_004567.2_prot_YP_004890952.1_2815.
- H2O + LacCer <-> beta D-Galactose + Glucocerebroside in the cytosol_0. beta-D-Galactosyl-1,4-beta-D-glucosylceramide galactohydrolase (EC 3.2.1.23), encoded by NC_004567.2_prot_YP_004890952.1_2815.
- Neu5Ac + Cerebroside <-> H2O + GM4 in the cytosol_0. Acylneuraminyl hydrolase (EC 3.2.1.18), encoded by NC_004567.2_prot_YP_004891099.1_2961.
- CDPcholine + Sphingoid <-> CMP + H+ + Sphingosyl-phosphocholine in the cytosol_0. CDPcholine:sphingosine cholinephosphotransferase (EC 2.7.8.10), encoded by NC_004567.2_prot_YP_004889615.1_1508.
- Sphingosyl-phosphocholine + Acyl-CoA <-> CoA + 2 H+ + Sphingomyelin in the cytosol_0. Acyl-CoA:sphingosine N-acyltransferase (EC 2.3.1.24), encoded by NC_004567.2_prot_YP_004889588.1_1481.
- H2O + Sphingomyelin <-> H+ + Ceramide + Phosphocholine in the cytosol_0. Sphingomyelin cholinephosphohydrolase (EC 3.1.4.12), encoded by NC_004567.2_prot_YP_004890896.1_2760.
- Sphingoid + Acyl-CoA <-> CoA + 2 H+ + Ceramide in the cytosol_0. Acyl-CoA:sphingosine N-acyltransferase (EC 2.3.1.24), encoded by NC_004567.2_prot_YP_004889588.1_1481.
- Sphinganine + Acyl-CoA <-> CoA + 2 H+ + Dihydroceramide in the cytosol_0. acyl-CoA:sphingosine N-acyltransferase (EC 2.3.1.24), encoded by NC_004567.2_prot_YP_004889588.1_1481.